MegaModel for Pirellula_B from 4 members (ModelSEED/MicrobiomeNotebooks): Citrate cycle (TCA cycle)
Organism: an organism or community that the file does not name
13 reactions and 13 genes.
The model file names no subsystems; reactions are grouped by the subsystem or pathway that their identifiers have in BiGG, VMH, KEGG or MetaCyc, so a group may be only a fragment of its pathway.

1. Pyruvate:carbon-dioxide ligase (ADP-forming), EC 6.4.1.1
   ATP + Pyruvate + H2CO3 ⇌ ADP + Phosphate + Oxaloacetate + H+  (cytosol)
   Genes: stroublescreek_2019_sw_WHONDRS-S19S_0089_B_bin.110.RAST.CDS.2447

2. (S)-malate:NAD+ oxidoreductase, EC 1.1.1.299, 1.1.1.37
   L-Malate + NAD ⇌ NADH + Oxaloacetate + H+  (cytosol)
   Genes: stroublescreek_2019_sw_WHONDRS-S19S_0089_B_bin.110.RAST.CDS.2516 or stroublescreek_2019_sw_WHONDRS-S19S_0089_B_bin.110.RAST.CDS.275

3. acetyl-CoA:oxaloacetate C-acetyltransferase (thioester-hydrolysing), EC 2.3.3.1, 2.3.3.16, 2.3.3.3
   H2O + Acetyl-CoA + Oxaloacetate → CoA + H+ + Citrate  (cytosol)
   Genes: stroublescreek_2019_sw_WHONDRS-S19S_0089_B_bin.110.RAST.CDS.2753

4. citrate hydro-lyase (cis-aconitate-forming), EC 4.2.1.3, 4.2.1.4
   Citrate ⇌ H2O + cis-Aconitate  (cytosol)
   Genes: stroublescreek_2019_sw_WHONDRS-S19S_0089_B_bin.110.RAST.CDS.2437

5. isocitrate hydro-lyase (cis-aconitate-forming), EC 4.2.1.3
   Isocitrate ⇌ cis-Aconitate + H2O  (cytosol)
   Genes: stroublescreek_2019_sw_WHONDRS-S19S_0089_B_bin.110.RAST.CDS.2437

6. Succinate:CoA ligase (ADP-forming), EC 6.2.1.5
   ATP + CoA + Succinate ⇌ ADP + Phosphate + Succinyl-CoA  (cytosol)
   Genes: (stroublescreek_2019_sw_WHONDRS-S19S_0089_B_bin.110.RAST.CDS.2338 or stroublescreek_2019_sw_WHONDRS-S19S_0089_B_bin.110.RAST.CDS.3034) and stroublescreek_2019_sw_WHONDRS-S19S_0089_B_bin.110.RAST.CDS.2339

7. succinyl-CoA:enzyme N6-(dihydrolipoyl)lysine S-succinyltransferase, EC 2.3.1.61
   Succinyl-CoA + Dihydrolipoamide ⇌ CoA + S-Succinyldihydrolipoamide  (cytosol)
   Genes: stroublescreek_2019_sw_WHONDRS-S19S_0089_B_bin.110.RAST.CDS.2293

8. 3-Carboxy-1-hydroxypropyl-ThPP:lipoamde, EC 1.2.4.2
   3-Carboxy-1-hydroxypropyl-ThPP + Lipoamide ⇌ S-Succinyldihydrolipoamide + TPP  (cytosol)
   Genes: stroublescreek_2019_sw_WHONDRS-S19S_0089_B_bin.110.RAST.CDS.1399

9. 2-Oxoglutarate:Thiamin diphosphate 2-oxidoreductase(decarboxylating, EC 1.2.4.2
   2-Oxoglutarate + TPP + H+ → CO2 + 3-Carboxy-1-hydroxypropyl-ThPP  (cytosol)
   Genes: stroublescreek_2019_sw_WHONDRS-S19S_0089_B_bin.110.RAST.CDS.1399

10. (S)-malate hydro-lyase (fumarate-forming), EC 4.2.1.2
   L-Malate ⇌ H2O + Fumarate  (cytosol)
   Genes: stroublescreek_2019_sw_WHONDRS-S19S_0089_B_bin.110.RAST.CDS.3192

11. Isocitrate:NADP+ oxidoreductase (decarboxylating), EC 1.1.1.42
   Isocitrate + NADP ⇌ NADPH + H+ + Oxalosuccinate  (cytosol)
   Genes: stroublescreek_2019_sw_WHONDRS-S19S_0089_B_bin.110.RAST.CDS.3560

12. oxalosuccinate carboxy-lyase (2-oxoglutarate-forming), EC 1.1.1.42, 4.1.1.-
   Oxalosuccinate + H+ → 2-Oxoglutarate + CO2  (cytosol)
   Genes: stroublescreek_2019_sw_WHONDRS-S19S_0089_B_bin.110.RAST.CDS.3560

13. 2-oxoglutarate:ferredoxin oxidoreductase (decarboxylating), EC 1.2.7.3
   CoA + 2-Oxoglutarate + 2 Oxidizedferredoxin → CO2 + H+ + Succinyl-CoA + 2 Reducedferredoxin  (cytosol)
   Genes: stroublescreek_2019_sw_WHONDRS-S19S_0089_B_bin.110.RAST.CDS.2406

Genes: stroublescreek_2019_sw_WHONDRS-S19S_0089_B_bin.110.RAST.CDS.3560, stroublescreek_2019_sw_WHONDRS-S19S_0089_B_bin.110.RAST.CDS.1399, stroublescreek_2019_sw_WHONDRS-S19S_0089_B_bin.110.RAST.CDS.2447, stroublescreek_2019_sw_WHONDRS-S19S_0089_B_bin.110.RAST.CDS.2293, stroublescreek_2019_sw_WHONDRS-S19S_0089_B_bin.110.RAST.CDS.2516, stroublescreek_2019_sw_WHONDRS-S19S_0089_B_bin.110.RAST.CDS.275, stroublescreek_2019_sw_WHONDRS-S19S_0089_B_bin.110.RAST.CDS.2338, stroublescreek_2019_sw_WHONDRS-S19S_0089_B_bin.110.RAST.CDS.3034, stroublescreek_2019_sw_WHONDRS-S19S_0089_B_bin.110.RAST.CDS.2339, stroublescreek_2019_sw_WHONDRS-S19S_0089_B_bin.110.RAST.CDS.3192, stroublescreek_2019_sw_WHONDRS-S19S_0089_B_bin.110.RAST.CDS.2437, stroublescreek_2019_sw_WHONDRS-S19S_0089_B_bin.110.RAST.CDS.2753, stroublescreek_2019_sw_WHONDRS-S19S_0089_B_bin.110.RAST.CDS.2406